One subsystem of SGB_006 (petemeng/metagenomics-best-practices), a genome-scale metabolic model of an organism or community that the file does not name: 51 reactions and 9 genes.

- NADP + Ethanol <=> H+ + NADPH + Acetaldehyde in the cytosol. Ethanol:NADP+ oxidoreductase (EC 1.1.1.2), encoded by SGB_006__k141_11288_1 or SGB_006__k141_18186_4 or SGB_006__k141_21189_1 or SGB_006__k141_39141_3. KEGG R00746; MetaNetX MNXR95726.
- CoA + 3-Oxoadipyl-CoA => Acetyl-CoA + Succinyl-CoA in the cytosol. Succinyl-CoA:acetyl-CoA C-acyltransferase (EC 2.3.1.16, 2.3.1.9), encoded by SGB_006__k141_11531_14 or SGB_006__k141_28421_6 or SGB_006__k141_57097_2. KEGG R00829; MetaNetX MNXR94967.
- 2 Acetyl-CoA <=> CoA + Acetoacetyl-CoA in the cytosol. Acetyl-CoA:acetyl-CoA C-acetyltransferase (EC 2.3.1.16, 2.3.1.9), encoded by SGB_006__k141_11531_14 or SGB_006__k141_28421_6 or SGB_006__k141_57097_2. KEGG R00238; MetaNetX MNXR95194.
- NAD + (S)-3-Hydroxybutyryl-CoA <=> H+ + NADH + Acetoacetyl-CoA in the cytosol. (S)-3-Hydroxybutanoyl-CoA:NAD+ oxidoreductase (EC 1.1.1.35), encoded by SGB_006__k141_11531_13 or SGB_006__k141_6409_2. KEGG R01975; MetaNetX MNXR100541.
- Acetyl-CoA + Propionyl-CoA <=> CoA + 2-Methylacetoacetyl-CoA in the cytosol. acetyl-CoA:propanoyl-CoA 2-C-acetyltransferase (EC 2.3.1.16, 2.3.1.9), encoded by SGB_006__k141_11531_14 or SGB_006__k141_28421_6 or SGB_006__k141_57097_2. KEGG R00927; MetaNetX MNXR95195.
- Acetyl-CoA + Butyryl-CoA <=> CoA + 3-Oxohexanoyl-CoA in the cytosol. butanoyl-CoA:acetyl-CoA C-butanoyltransferase (EC 2.3.1.16, 2.3.1.9), encoded by SGB_006__k141_11531_14 or SGB_006__k141_28421_6 or SGB_006__k141_57097_2. KEGG R01177; MetaNetX MNXR95196.
- NAD + (S)-Hydroxyhexanoyl-CoA <=> H+ + NADH + 3-Oxohexanoyl-CoA in the cytosol. (S)-Hydroxyhexanoyl-CoA:NAD+ oxidoreductase (EC 1.1.1.35), encoded by SGB_006__k141_11531_13 or SGB_006__k141_6409_2. KEGG R04748; MetaNetX MNXR100543.
- Acetyl-CoA + Octanoyl-CoA <=> CoA + 3-Oxodecanoyl-CoA in the cytosol. Octanoyl-CoA:acetyl-CoA C-acyltransferase (EC 2.3.1.16, 2.3.1.9), encoded by SGB_006__k141_11531_14 or SGB_006__k141_28421_6 or SGB_006__k141_57097_2. KEGG R03778; MetaNetX MNXR95198.
- NAD + (S)-Hydroxydecanoyl-CoA <=> H+ + NADH + 3-Oxodecanoyl-CoA in the cytosol. (S)-Hydroxydecanoyl-CoA:NAD+ oxidoreductase (EC 1.1.1.35), encoded by SGB_006__k141_11531_13 or SGB_006__k141_6409_2. KEGG R04743; MetaNetX MNXR100545.
- Acetyl-CoA + Myristoyl-CoA <=> CoA + 3-Oxopalmitoyl-CoA in the cytosol. myristoyl-CoA:acetylCoA C-myristoyltransferase (EC 2.3.1.16, 2.3.1.9), encoded by SGB_006__k141_11531_14 or SGB_006__k141_28421_6 or SGB_006__k141_57097_2. KEGG R03991; MetaNetX MNXR95203.
- NAD + (S)-3-Hydroxyhexadecanoyl-CoA <=> H+ + NADH + 3-Oxopalmitoyl-CoA in the cytosol. (S)-3-Hydroxyhexadecanoyl-CoA:NAD+ oxidoreductase (EC 1.1.1.35), encoded by SGB_006__k141_11531_13 or SGB_006__k141_6409_2. KEGG R04737; MetaNetX MNXR100548.
- Acetyl-CoA + Decanoyl-CoA <=> CoA + 3-Oxododecanoyl-CoA in the cytosol. Decanoyl-CoA:acetyl-CoA C-acyltransferase (EC 2.3.1.16, 2.3.1.9), encoded by SGB_006__k141_11531_14 or SGB_006__k141_28421_6 or SGB_006__k141_57097_2. KEGG R04742; MetaNetX MNXR95200.
- NAD + (S)-3-Hydroxydodecanoyl-CoA <=> H+ + NADH + 3-Oxododecanoyl-CoA in the cytosol. (S)-3-Hydroxydodecanoyl-CoA:NAD+ oxidoreductase (EC 1.1.1.35), encoded by SGB_006__k141_11531_13 or SGB_006__k141_6409_2. KEGG R04741; MetaNetX MNXR100546.
- Acetyl-CoA + Hexanoyl-CoA <=> CoA + 3-Oxooctanoyl-CoA in the cytosol. Hexanoyl-CoA:acetyl-CoA C-acyltransferase (EC 2.3.1.16, 2.3.1.9), encoded by SGB_006__k141_11531_14 or SGB_006__k141_28421_6 or SGB_006__k141_57097_2. KEGG R04747; MetaNetX MNXR109092.
- NAD + (S)-Hydroxyoctanoyl-CoA <=> H+ + NADH + 3-Oxooctanoyl-CoA in the cytosol. (S)-Hydroxyoctanoyl-CoA:NAD+ oxidoreductase (EC 1.1.1.35), encoded by SGB_006__k141_11531_13 or SGB_006__k141_6409_2. KEGG R04745; MetaNetX MNXR100544.
- CoA + Benzoyl acetyl-CoA <=> H+ + Acetyl-CoA + Benzoyl-CoA in the cytosol. rxn03796 (EC 2.3.1.16, 2.3.1.9), encoded by SGB_006__k141_11531_14 or SGB_006__k141_28421_6 or SGB_006__k141_57097_2. KEGG R05506; MetaNetX MNXR109642.
- Acetyl-CoA + Acyl-CoA <=> CoA + 3-Oxoacyl-CoA in the cytosol. Acyl-CoA:acetyl-CoA C-acyltransferase (EC 2.3.1.16, 2.3.1.9), encoded by SGB_006__k141_11531_14 or SGB_006__k141_28421_6 or SGB_006__k141_57097_2. KEGG R00391; MetaNetX MNXR100928.
- NAD + (S)-3-Hydroxyacyl-CoA <=> H+ + NADH + 3-Oxoacyl-CoA in the cytosol. (3S)-3-Hydroxyacyl-CoA:NAD+ oxidoreductase (EC 1.1.1.35), encoded by SGB_006__k141_11531_13 or SGB_006__k141_6409_2. KEGG R01778; MetaNetX MNXR100551.
- Acetyl-CoA + Lauroyl-CoA <=> CoA + 3-Oxotetradecanoyl-CoA in the cytosol. Lauroyl-CoA:acetyl-CoA C-acyltransferase (EC 2.3.1.16, 2.3.1.9), encoded by SGB_006__k141_11531_14 or SGB_006__k141_28421_6 or SGB_006__k141_57097_2. KEGG R03858; MetaNetX MNXR95201.
- H+ + NADH + 3-Oxotetradecanoyl-CoA => NAD + (S)-3-Hydroxytetradecanoyl-CoA in the cytosol. (S)-3-Hydroxytetradecanoyl-CoA:NAD+ oxidoreductase (EC 1.1.1.35), encoded by SGB_006__k141_11531_13 or SGB_006__k141_6409_2. KEGG R04739; MetaNetX MNXR100547.
- Acetyl-CoA + OPC6-CoA <=> CoA + 3-Oxo-OPC8-CoA in the cytosol. rxn07681 (EC 2.3.1.16, 2.3.1.9), encoded by SGB_006__k141_11531_14 or SGB_006__k141_28421_6 or SGB_006__k141_57097_2. KEGG R07891; MetaNetX MNXR111474.
- NAD + 3-Hydroxy-OPC8-CoA <=> H+ + NADH + 3-Oxo-OPC8-CoA in the cytosol. rxn07680 (EC 1.1.1.35), encoded by SGB_006__k141_11531_13 or SGB_006__k141_6409_2. KEGG R07890; MetaNetX MNXR111473.
- Acetyl-CoA + OPC4-CoA <=> CoA + 3-Oxo-OPC6-CoA in the cytosol. rxn07685 (EC 2.3.1.16, 2.3.1.9), encoded by SGB_006__k141_11531_14 or SGB_006__k141_28421_6 or SGB_006__k141_57097_2. KEGG R07895; MetaNetX MNXR111478.
- NAD + 3-Hydroxy-OPC6-CoA <=> H+ + NADH + 3-Oxo-OPC6-CoA in the cytosol. rxn07684 (EC 1.1.1.35), encoded by SGB_006__k141_11531_13 or SGB_006__k141_6409_2. KEGG R07894; MetaNetX MNXR111477.
- Acetyl-CoA + (+)-7-Isojasmonic acid CoA <=> CoA + 3-Oxo-OPC4-CoA in the cytosol. rxn07689 (EC 2.3.1.16, 2.3.1.9), encoded by SGB_006__k141_11531_14 or SGB_006__k141_28421_6 or SGB_006__k141_57097_2. KEGG R07899; MetaNetX MNXR111482.
- NAD + 3-Hydroxy-OPC4-CoA <=> H+ + NADH + 3-Oxo-OPC4-CoA in the cytosol. rxn07688 (EC 1.1.1.35), encoded by SGB_006__k141_11531_13 or SGB_006__k141_6409_2. KEGG R07898; MetaNetX MNXR111481.
- Acetyl-CoA + (4Z,7Z,10Z,13Z,16Z,19Z)-Docosahexaenoyl-CoA <=> CoA + (6Z,9Z,12Z,15Z,18Z,21Z)-3-Oxotetracosahexa-6,9,12,15,18,21-enoyl-CoA in the cytosol. rxn07727 (EC 2.3.1.16, 2.3.1.9), encoded by SGB_006__k141_11531_14 or SGB_006__k141_28421_6 or SGB_006__k141_57097_2. KEGG R07937; MetaNetX MNXR111520.
- Acetyl-CoA + (4Z,7Z,10Z,13Z,16Z)-Docosapentaenoyl-CoA <=> CoA + (6Z,9Z,12Z,15Z,18Z)-3-Oxotetracosapenta-6,9,12,15,18-enoyl-CoA in the cytosol. rxn07743 (EC 2.3.1.16, 2.3.1.9), encoded by SGB_006__k141_11531_14 or SGB_006__k141_28421_6 or SGB_006__k141_57097_2. KEGG R07953; MetaNetX MNXR111536.
- CoA + 7-Methyl-3-oxo-6-octenoyl-CoA <=> Acetyl-CoA + 5-Methylhex-4-enoyl-CoA in the cytosol. 7-methyl-3-oxo-6-octenoyl-CoA:acetyl-CoA C-acyltransferase (EC 2.3.1.16, 2.3.1.9), encoded by SGB_006__k141_11531_14 or SGB_006__k141_28421_6 or SGB_006__k141_57097_2. KEGG R08091; MetaNetX MNXR111670.
- CoA + 5-Methyl-3-oxo-4-hexenoyl-CoA <=> H+ + Acetyl-CoA + Dimethylacryloyl-CoA in the cytosol. 3-methylcrotonyl-CoA:acetyl-CoA C-acyltransferase (EC 2.3.1.16, 2.3.1.9), encoded by SGB_006__k141_11531_14 or SGB_006__k141_28421_6 or SGB_006__k141_57097_2. KEGG R08095; MetaNetX MNXR111674.
- NADP + Glycerol <=> H+ + NADPH + D-Glyceraldehyde in the cytosol. Glycerol:NADP+ oxidoreductase (EC 1.1.1.2), encoded by SGB_006__k141_11288_1 or SGB_006__k141_18186_4 or SGB_006__k141_21189_1 or SGB_006__k141_39141_3. KEGG R01041; MetaNetX MNXR95711.
- NAD + CoA + Butanal <=> H+ + NADH + Butyryl-CoA in the cytosol. butanal:NAD+ oxidoreductase (CoA-acylating) (EC 1.2.1.10), encoded by SGB_006__k141_11288_1. KEGG R01172; MetaNetX MNXR96320.
- NADP + CoA + Butanal <=> H+ + NADPH + Butyryl-CoA in the cytosol. butanal:NADP+ oxidoreductase (CoA-acylating) (EC 1.2.1.57), encoded by SGB_006__k141_11288_1. KEGG R01173; MetaNetX MNXR106851.
- NADPH + Mevaldate => NADP + Mevalonic acid in the cytosol. (R)-Mevalonate:NADP+ oxidoreductase (EC 1.1.1.2), encoded by SGB_006__k141_11288_1 or SGB_006__k141_18186_4 or SGB_006__k141_21189_1 or SGB_006__k141_39141_3. KEGG R02247; MetaNetX MNXR107404.
- NADP + Tryptophol <=> H+ + NADPH + Indoleacetaldehyde in the cytosol. indole-3-ethanol:NADP+ oxidoreductase (EC 1.1.1.2), encoded by SGB_006__k141_11288_1 or SGB_006__k141_18186_4 or SGB_006__k141_21189_1 or SGB_006__k141_39141_3. KEGG R02680; MetaNetX MNXR107662.
- (S)-3-Hydroxybutyryl-CoA <=> H2O + Crotonyl-CoA in the cytosol. (S)-3-Hydroxybutanoyl-CoA hydro-lyase (EC 4.2.1.55), no gene assigned. KEGG R03026; MetaNetX MNXR97883.
- (R)-3-Hydroxybutanoyl-CoA <=> H2O + Crotonyl-CoA in the cytosol. (3R)-3-Hydroxybutanoyl-CoA hydro-lyase (EC 4.2.1.55), no gene assigned. KEGG R03027; MetaNetX MNXR107898.
- H2O + H+ + Crotonyl-CoA <=> 3-Hydroxybutanoyl-CoA in the cytosol. rxn03874 (EC 4.2.1.55), no gene assigned. KEGG R05595; MetaNetX MNXR109706.
- H+ + NADH + Butanal <=> NAD + n-Butanol in the cytosol. rxn02527 (EC 1.1.1.-), encoded by SGB_006__k141_11288_1 or SGB_006__k141_18186_4 or SGB_006__k141_39141_3. KEGG R03544; MetaNetX MNXR95728.
- H+ + NADPH + Butanal <=> NADP + n-Butanol in the cytosol. rxn02528 (EC 1.1.1.2), encoded by SGB_006__k141_11288_1 or SGB_006__k141_18186_4 or SGB_006__k141_21189_1 or SGB_006__k141_39141_3. KEGG R03545; MetaNetX MNXR95729.
- NAD + 3alpha,7alpha,24-Trihydroxy-5beta-cholestanoyl-CoA <=> H+ + NADH + 3alpha,7alpha-Dihydroxy-5beta-24-oxocholestanoyl-CoA in the cytosol. 3alpha,7alpha,24-trihydroxy-5beta-cholestanoyl-CoA:NAD+ oxidoreductase (EC 1.1.1.35), encoded by SGB_006__k141_11531_13 or SGB_006__k141_6409_2. KEGG R04810; MetaNetX MNXR109134.
- CoA + 3alpha,7alpha-Dihydroxy-5beta-24-oxocholestanoyl-CoA => Propionyl-CoA + Chenodeoxyglycocholoyl-CoA in the cytosol. acetyl-CoA C-acyltransferase, putative / 3-ketoacyl-CoA thiolase, putative (EC 2.3.1.16, 2.3.1.9), encoded by SGB_006__k141_11531_14 or SGB_006__k141_28421_6 or SGB_006__k141_57097_2.
- NAD + 3alpha,7alpha,12alpha,24-Tetrahydroxy-5beta-cholestanoyl-CoA <=> H+ + NADH + 3alpha,7alpha,12alpha-Trihydroxy-5beta-24-oxocholestanoyl-CoA in the cytosol. 3alpha,7alpha,12alpha,24-tetrahydroxy-5beta-cholestanoyl-CoA:NAD+ oxidoreductase (EC 1.1.1.35), encoded by SGB_006__k141_11531_13 or SGB_006__k141_6409_2. KEGG R04812; MetaNetX MNXR109136.
- NAD + (24R,25R)-3alpha,7alpha,12alpha,24-Tetrahydroxy-5beta-cholestan-26- oyl-CoA <=> H+ + NADH + 3alpha,7alpha,12alpha-Trihydroxy-5beta-24-oxocholestanoyl-CoA in the cytosol. 3alpha,7alpha,12alpha,24-tetrahydroxy-5beta-cholestanoyl-CoA:NAD+ oxidoreductase (EC 1.1.1.35), encoded by SGB_006__k141_11531_13 or SGB_006__k141_6409_2.
- NADP + 6-Hydroxyhexanoate <=> H+ + NADPH + 6-Oxohexanoate in the cytosol. 6-Hydroxyhexanoate:NADP+ oxidoreductase (EC 1.1.1.2), encoded by SGB_006__k141_11288_1 or SGB_006__k141_18186_4 or SGB_006__k141_21189_1 or SGB_006__k141_39141_3. KEGG R05231; MetaNetX MNXR109407.
- NAD + (Hydroxymethylphenyl)succinyl-CoA <=> H+ + NADH + Benzoylsuccinyl-CoA in the cytosol. (3S)-3-Hydroxyacyl-CoA:NAD+ oxidoreductase (EC 1.1.1.35), encoded by SGB_006__k141_11531_13 or SGB_006__k141_6409_2. KEGG R05575; MetaNetX MNXR109693.
- H+ + NADH + 3-Oxoadipyl-CoA => NAD + (3S)-3-Hydroxyadipyl-CoA in the cytosol. (S)-3-hydroxyacyl-CoA:NAD+ oxidoreductase (EC 1.1.1.35), encoded by SGB_006__k141_11531_13 or SGB_006__k141_6409_2. KEGG R06941; MetaNetX MNXR100555.
- NAD + 3-Hydroxy-5-methylhex-4-enoyl-CoA <=> H+ + NADH + 5-Methyl-3-oxo-4-hexenoyl-CoA in the cytosol. 3-hydroxy-5-methylhex-4-enoyl-CoA:NAD+ oxidoreductase (EC 1.1.1.35), encoded by SGB_006__k141_11531_13 or SGB_006__k141_6409_2. KEGG R08094; MetaNetX MNXR111673.
- NAD + (S)-3-Hydroxyoctadecanoyl-CoA => H+ + NADH + 3-Oxostearoyl-CoA in the cytosol. 3-hydroxyacyl-CoA dehydrogenase (3-oxooctadecanoyl-CoA) (EC 1.1.1.35), encoded by SGB_006__k141_11531_13 or SGB_006__k141_6409_2.
- CoA + 3-Oxostearoyl-CoA => H+ + Acetyl-CoA + Palmitoyl-CoA in the cytosol. 3-ketoacyl-CoA thiolase (EC 2.3.1.16, 2.3.1.9), encoded by SGB_006__k141_11531_14 or SGB_006__k141_28421_6 or SGB_006__k141_57097_2.
- NAD + (2R)-3-hydroxy-2-methylpropanoate <=> H+ + NADH + (2S)-2-methyl-3-oxopropanoate in the cytosol. 3-Hydroxy-2-methylpropanoate:NAD+ oxidoreductase (EC 1.1.1.35), encoded by SGB_006__k141_11531_13 or SGB_006__k141_6409_2.

Subsystem: pyruvate fermentation to butanol I